Pathway: Cysteine and methionine metabolism - Streptomyces sp. BRB040
KEGG pathway stbr00270
Organism: Streptomyces sp. BRB040 (Prokaryotes > Bacteria > Actinomycetota > Streptomyces)
The steps and any description are KEGG's general ones. This genome's genes are matched to them by orthology.
Only part of this genome's gene assignments is listed here.
Class: Metabolism > Amino acid metabolism

Methionine degradation (module M00035, partly present)
(1) L-Methionine => S-Adenosyl-L-methionine. Orthophosphate + Diphosphate + S-Adenosyl-L-methionine <=> ATP + L-Methionine + H2O (R00177, EC 2.5.1.6). Catalysed by S-adenosylmethionine synthetase: metK (ABDE16_30405).
(2) S-Adenosyl-L-methionine => S-Adenosyl-L-homocysteine. Reaction R04858.
(3) S-Adenosyl-L-homocysteine => L-Homocysteine. S-Adenosyl-L-homocysteine + H2O <=> Adenosine + L-Homocysteine (R00192, EC 3.13.2.1). Catalysed by adenosylhomocysteinase: ahcY (ABDE16_21945).
(4) L-Serine + L-Homocysteine => L-Cystathionine. Reaction R01290.

Further reactions
* S-Methyl-5-thio-D-ribose 1-phosphate <=> S-Methyl-5-thio-D-ribulose 1-phosphate (R04420, EC 5.3.1.23). Catalysed by methylthioribose-1-phosphate isomerase: mtnA (ABDE16_21990).
* L-Homoserine => O-Phospho-L-homoserine. ATP + L-Homoserine <=> ADP + O-Phospho-L-homoserine (R01771, EC 2.7.1.39). Catalysed by homoserine kinase: thrB (ABDE16_11580).
* L-Homocysteine => L-Methionine. 5-Methyltetrahydrofolate + L-Homocysteine <=> Tetrahydrofolate + L-Methionine (R00946, EC 2.1.1.13). Catalysed by 5-methyltetrahydrofolate--homocysteine methyltransferase: metH (ABDE16_29420).
* L-Homocysteine => L-Methionine. 5-Methyltetrahydropteroyltri-L-glutamate + L-Homocysteine <=> Tetrahydropteroyltri-L-glutamate + L-Methionine (R04405, EC 2.1.1.14). Catalysed by 5-methyltetrahydropteroyltriglutamate--homocysteine methyltransferase: metE (ABDE16_03730).
* L-Homocysteine => L-Methionine. S-Methyl-L-methionine + L-Homocysteine <=> 2 L-Methionine (R11063, EC 2.1.1.10). Catalysed by homocysteine S-methyltransferase: mmuM (ABDE16_07535).
* (S)-2-Aminobutanoate => gamma-L-Glutamyl-L-2-aminobutyrate. ATP + L-Glutamate + (S)-2-Aminobutanoate <=> ADP + Orthophosphate + gamma-L-Glutamyl-L-2-aminobutyrate (R10993, EC 6.3.2.2). Catalysed by glutamate---cysteine ligase: egtA (ABDE16_04455).
* O-Phospho-L-serine <=> 3-Phosphonooxypyruvate. O-Phospho-L-serine + 2-Oxoglutarate <=> 3-Phosphonooxypyruvate + L-Glutamate (R04173, EC 2.6.1.52). Catalysed by phosphoserine aminotransferase: serC (ABDE16_20460).
* 3-Phosphonooxypyruvate <=> 3-Phospho-D-glycerate. 3-Phospho-D-glycerate + NAD+ <=> 3-Phosphonooxypyruvate + NADH + H+ (R01513, EC 1.1.1.95). Catalysed by D-3-phosphoglycerate dehydrogenase / 2-oxoglutarate reductase: serA (ABDE16_10360).
